Pathway: Starch and sucrose metabolism - Campylobacter fetus subsp. venerealis cfvi03/293
KEGG pathway cfv00500
Organism: Campylobacter fetus subsp. venerealis cfvi03/293 (Prokaryotes > Bacteria > Campylobacterota > Campylobacter)
Derived from the reference map by orthology, which does not show that the pathway is active here.
Class: Metabolism > Carbohydrate metabolism

## Reactions
* D-Glucose 1-phosphate => UDP-glucose. UTP + D-Glucose 1-phosphate <=> Diphosphate + UDP-glucose (R00289, EC 2.7.7.9). Catalysed by UTP--glucose-1-phosphate uridylyltransferase: galU (CFVI03293_0078).
* D-Glucose 1-phosphate <=> D-Glucose 6-phosphate (R08639, EC 5.4.2.2). Catalysed by phosphomannomutase / phosphoglucomutase: CFVI03293_0103.
* D-Glucose 6-phosphate <=> D-Fructose 6-phosphate (R00771, EC 5.3.1.9). Catalysed by glucose-6-phosphate isomerase: pgi (CFVI03293_0079).
